One subsystem of bin_006 (David-Lee86/min-com-choc), a genome-scale metabolic model of an organism or community that the file does not name: 4 reactions and 5 genes.

reaction | equation | compartment | EC | gene rule | PMID
S-adenosyl-L-methionine:uroporphyrinogen-III C-methyltransferase | S-adenosyl-L-methionine + uroporphyrinogen-III => H+ + S-adenosyl-L-homocysteine + precorrin-1 | cytosol | - | - | -
S-adenosyl-L-methionine:precorrin-1 C-methyltransferase | S-adenosyl-L-methionine + precorrin-1 => S-adenosyl-L-homocysteine + precorrin-2 | cytosol | - | - | -
S-Adenosyl-L-methionine:uroporphyrin-III C-methyltransferase | precorrin-2 + NAD+ => 2 H+ + sirohydrochlorin + NADH | cytosol | - | (bin_006_contig49_101844_102146_-) or (bin_006_contig44_102663_103418_+) or (bin_006_contig44_102226_102489_+) or (bin_006_contig44_102048_102245_+) or (bin_006_contig49_101320_101856_-) | -
S-Adenosyl-L-methionine:uroporphyrin-III C-methyltransferase | sirohydrochlorin + Fe2+ => 2 H+ + siroheme | cytosol | - | (bin_006_contig49_101844_102146_-) or (bin_006_contig44_102663_103418_+) or (bin_006_contig44_102226_102489_+) or (bin_006_contig44_102048_102245_+) or (bin_006_contig49_101320_101856_-) | -

Subsystem: siroheme biosynthesis